tarmodelspombe (hongzhonglu/AlphaGEM), a genome-scale metabolic model of an organism or community that the file does not name: subsystems with one or two reactions

- H+ + NADPH + trans-2,trans-4-dodecadienoyl-CoA => NADP(+) + trans-dodec-3-enoyl-CoA in the compartment p. 2,4-dienoyl-CoA reductase (trans-2,trans-4-dodecadienoyl-CoA) (EC 1.3.1.34), encoded by Q9URX0 or Q9Y6Z9 or O74470 or O74482 or Q10216 or O74628 or Q1MTR7 or Q09851. PMID 12697341.
- H+ + NADPH + trans-2,trans-4-tetradecadienoyl-CoA => NADP(+) + trans-tetradec-3-enoyl-CoA in the compartment p. 2,4-dienoyl-CoA reductase (trans-2,trans-4-tetradecadienoyl-CoA) (EC 1.3.1.34), encoded by Q9URX0 or Q9Y6Z9 or O74470 or O74482 or Q10216 or O74628 or Q1MTR7 or Q09851. PMID 12697341.
Subsystem: Ascospore biosynthesis

- 2 H+ + 2 superoxide => hydrogen peroxide + oxygen in the mitochondrion. superoxide:superoxide oxidoreductase (EC 1.15.1.1), encoded by Q9UQX0. added after new annotation (PR #142) | rxnDirection curated (PR #227)
- 2 H+ + 2 superoxide => hydrogen peroxide + oxygen in the cytosol. superoxide:superoxide oxidoreductase (EC 1.15.1.1), encoded by P28758. added after new annotation (PR #142) | rxnDirection curated (PR #227)
Subsystem: Superoxide metabolism

- Zn(2+) [mitochondrion] <=> Zn(2+) [vacuole]. Zinc transporter YKE4, encoded by O13918. added after new annotation (PR #142)
Subsystem: Transport [m, v]

- NADP(+) + (S)-benzoin <=> H+ + NADPH + benzil in the cytosol. Benzil reductase ((S)-benzoin forming) IRC24 (EC 1.1.1.320) (Increased recombination centers protein 24), encoded by Q9P7I6 or Q7Z9I2 or Q7Z9I4 or Q7Z9I3 or Q9P7B4 or O42866 or Q9Y6Z9 or O74482 or O14351. added after new annotation (PR #142)
- H2O + Benzamide <=> ammonium + Benzoate in the cytosol. Acylamide aminohydrolase (EC 3.5.1.4), encoded by Q8TFF9 or O59805. added after new annotation (PR #142)
Subsystem: Other

- ATP + bicarbonate + L-threonine => diphosphate + H2O + L-Threonylcarbamoyladenylate in the cytosol. ATP:L-threonyl,bicarbonate adenylyltransferase (EC 2.7.7.87), encoded by O94530. added after new annotation (PR #142)
Subsystem: Threonylcarbamoyladenosine metabolism

- ammonium + ATP + Peptide diphthine => AMP + diphosphate + H+ + Peptide diphthamide in the cytosol. diphthine:ammonia ligase (AMP-forming) (EC 6.3.1.14), encoded by Q9USQ7. added after new annotation (PR #142)
Subsystem: Peptidyl-diphthamide biosynthetic process

- 2 H2O + NAD + D-Glucuronolactone => 3 H+ + NADH + D-Glucarate in the cytosol. D-Glucuronolactone:NAD+ oxidoreductase (EC 1.2.1.3), encoded by Q9P7K9. added after new annotation (PR #142) | rxnDirection curated (PR #227)
- H2O + NAD + 4-Trimethylammoniobutanal <=> 2 H+ + NADH + 4-Trimethylammoniobutanoate in the cytosol. 4-Trimethylammoniobutanal:NAD+ 1-oxidoreductase; 4-Trimethylammoniobutanal:NAD+ oxidoreductase (EC 1.2.1.3), encoded by Q9P7K9. added after new annotation (PR #142) | model.S(601,3658) curated (PR #222)
Subsystem: Ascorbate and aldarate metabolism

- H2O + NAD + 2-trans,6-trans-Farnesal <=> 2 H+ + NADH + Farnesoic acid in the cytosol. farnesal:NAD+ oxidoreductase (EC 1.2.1.3), encoded by Q9P7K9. added after new annotation (PR #142) | model.S(601,3668) curated (PR #222)
Subsystem: Insect hormone biosynthesis

- H2O + cysteamine S-phosphate => phosphate + cysteamine in the cytosol. alkaline phosphatase (EC 3.1.3.-), no gene assigned. added after the Biolog update (PR #149); rhea:37251;cysteamine S-phosphate_P Source
- oxygen + cysteamine => H+ + hypotaurine in the cytosol. Cysteamine:oxygen oxidoreductase (EC 1.13.11.19), no gene assigned. added after the Biolog update (PR #149); rhea:14409;cysteamine S-phosphate_P Source
Subsystem: Taurine and hypotaurine metabolism